A KEGG organism pathway
Organism: Zygotorulaspora mrakii (Eukaryotes > Fungi > Ascomycetes > Saccharomycetes)
Projected from a reference pathway through KEGG orthologs, so not all of it need apply to this organism.
Only part of this genome's gene assignments is listed here. (part 3 of 3)

Further reactions:
sn-Glycerol 3-phosphate <=> Glycerone phosphate. sn-Glycerol 3-phosphate + NAD+ <=> Glycerone phosphate + NADH + H+ (R00842, EC 1.1.1.8). Catalysed by glycerol-3-phosphate dehydrogenase (NAD+): HG535_0C02680.
sn-Glycerol 3-phosphate <=> Glycerone phosphate. sn-Glycerol 3-phosphate + FAD <=> Glycerone phosphate + FADH2 (R00848, EC 1.1.5.3). Catalysed by glycerol-3-phosphate dehydrogenase: HG535_0F06120.
sn-Glycerol 3-phosphate <=> 1-Acyl-sn-glycerol 3-phosphate. sn-Glycerol 3-phosphate + Acyl-CoA <=> 1-Acyl-sn-glycerol 3-phosphate + CoA (R00851, EC 2.3.1.15). Catalysed by glycerol-3-phosphate O-acyltransferase / dihydroxyacetone phosphate acyltransferase: HG535_0E04080, HG535_0F05470.
D-Ribulose 5-phosphate <=> D-Xylulose 5-phosphate (R01529, EC 5.1.3.1). Catalysed by ribulose-phosphate 3-epimerase: HG535_0H00660.
3,4-Dihydroxy-5-polyprenylbenzoate <=> 3-Methoxy-4-hydroxy-5-polyprenylbenzoate. 3,4-Dihydroxy-5-polyprenylbenzoate + S-Adenosyl-L-methionine <=> 3-Methoxy-4-hydroxy-5-polyprenylbenzoate + S-Adenosyl-L-homocysteine (R08771, EC 2.1.1.114). Catalysed by polyprenyldihydroxybenzoate methyltransferase / 3-demethylubiquinol 3-O-methyltransferase: HG535_0H03280.
2-Polyprenyl-6-methoxy-1,4-benzoquinone <=> 2-Polyprenyl-3-methyl-6-methoxy-1,4-benzoquinone. 2-Polyprenyl-6-methoxy-1,4-benzoquinone + S-Adenosyl-L-methionine <=> 2-Polyprenyl-3-methyl-6-methoxy-1,4-benzoquinone + S-Adenosyl-L-homocysteine (R08774). Catalysed by 2-methoxy-6-polyprenyl-1,4-benzoquinol methylase: HG535_0A07690.
2-Polyprenyl-3-methyl-6-methoxy-1,4-benzoquinone <=> 2-Polyprenyl-3-methyl-5-hydroxy-6-methoxy-1,4-benzoquinone. 2-Polyprenyl-3-methyl-6-methoxy-1,4-benzoquinone + Reduced acceptor + Oxygen <=> 2-Polyprenyl-3-methyl-5-hydroxy-6-methoxy-1,4-benzoquinone + Acceptor + H2O (R08775, EC 1.14.13.-). Catalysed by 3-demethoxyubiquinol 3-hydroxylase: HG535_0C04280.
2-Polyprenyl-3-methyl-5-hydroxy-6-methoxy-1,4-benzoquinone <=> Ubiquinone. 2-Polyprenyl-3-methyl-5-hydroxy-6-methoxy-1,4-benzoquinone + S-Adenosyl-L-methionine <=> Ubiquinone + S-Adenosyl-L-homocysteine (R08781, EC 2.1.1.64). Catalysed by polyprenyldihydroxybenzoate methyltransferase / 3-demethylubiquinol 3-O-methyltransferase: HG535_0H03280.
D-Fructose 6-phosphate <=> D-Fructose 1,6-bisphosphate. ATP + D-Fructose 6-phosphate <=> ADP + D-Fructose 1,6-bisphosphate (R00756, EC 2.7.1.11). Catalysed by 6-phosphofructokinase 1: HG535_0A07030, HG535_0E01040.
D-Fructose 1,6-bisphosphate <=> Glycerone phosphate + D-Glyceraldehyde 3-phosphate (R01068, EC 4.1.2.13). Catalysed by fructose-bisphosphate aldolase, class II: HG535_0C05340.
D-Glyceraldehyde 3-phosphate <=> Glycerone phosphate (R01015, EC 5.3.1.1). Catalysed by triosephosphate isomerase (TIM): HG535_0A03500.
D-Glyceraldehyde 3-phosphate <=> 3-Phospho-D-glyceroyl phosphate. D-Glyceraldehyde 3-phosphate + Orthophosphate + NAD+ <=> 3-Phospho-D-glyceroyl phosphate + NADH + H+ (R01061, EC 1.2.1.12). Catalysed by glyceraldehyde 3-phosphate dehydrogenase (phosphorylating): HG535_0B00350, HG535_0G01850.
D-Glyceraldehyde 3-phosphate + D-Fructose 6-phosphate <=> D-Erythrose 4-phosphate + D-Xylulose 5-phosphate. D-Fructose 6-phosphate + D-Glyceraldehyde 3-phosphate <=> D-Erythrose 4-phosphate + D-Xylulose 5-phosphate (R01067, EC 2.2.1.1). Catalysed by transketolase: HG535_0A02120.
D-Glyceraldehyde 3-phosphate + Sedoheptulose 7-phosphate <=> D-Xylulose 5-phosphate + D-Ribose 5-phosphate. Sedoheptulose 7-phosphate + D-Glyceraldehyde 3-phosphate <=> D-Ribose 5-phosphate + D-Xylulose 5-phosphate (R01641, EC 2.2.1.1). Catalysed by transketolase: HG535_0A02120.
D-Ribose 5-phosphate <=> 5-Phospho-alpha-D-ribose 1-diphosphate. ATP + D-Ribose 5-phosphate <=> AMP + 5-Phospho-alpha-D-ribose 1-diphosphate (R01049, EC 2.7.6.1). Catalysed by ribose-phosphate pyrophosphokinase: HG535_0B06740, HG535_0C02720, HG535_0D04070, HG535_0H01490.
D-Ribose 5-phosphate <=> D-Ribulose 5-phosphate (R01056, EC 5.3.1.6). Catalysed by ribose 5-phosphate isomerase A: HG535_0A03050.
D-Glyceraldehyde 3-phosphate + Sedoheptulose 7-phosphate <=> D-Erythrose 4-phosphate + D-Fructose 6-phosphate. Sedoheptulose 7-phosphate + D-Glyceraldehyde 3-phosphate <=> D-Erythrose 4-phosphate + D-Fructose 6-phosphate (R08575, EC 2.2.1.2). Catalysed by transaldolase: HG535_0A08710.
D-Fructose 6-phosphate <=> D-Fructose 1,6-bisphosphate. D-Fructose 1,6-bisphosphate + H2O <=> D-Fructose 6-phosphate + Orthophosphate (R00762, EC 3.1.3.11). Catalysed by fructose-1,6-bisphosphatase I: HG535_0F01490.
L-2-Aminoadipate <=> 2-Oxoadipate. L-2-Aminoadipate + 2-Oxoglutarate <=> 2-Oxoadipate + L-Glutamate (R01939, EC 2.6.1.39). Catalysed by aromatic amino acid aminotransferase I / 2-aminoadipate transaminase: HG535_0B02410, HG535_0F03900.
2-Oxoadipate <=> Glutaryl-CoA. 2-Oxoadipate + CoA + NAD+ <=> Glutaryl-CoA + CO2 + NADH + H+ (R01933, EC 1.2.1.-). Catalysed by dihydrolipoyl dehydrogenase: HG535_0H02190; 2-oxoglutarate dehydrogenase E2 component (dihydrolipoamide succinyltransferase): HG535_0G03790.
L-2-Aminoadipate <=> L-2-Aminoadipate adenylate. L-2-Aminoadipate + ATP <=> L-2-Aminoadipate adenylate + Diphosphate (R03098, EC 1.2.1.95). Catalysed by L-2-aminoadipate reductase: HG535_0A02150.
L-2-Aminoadipate adenylate <=> alpha-Aminoadipoyl-S-acyl enzyme. L-2-Aminoadipate adenylate + Holo-Lys2 <=> alpha-Aminoadipoyl-S-acyl enzyme + AMP (R04863, EC 1.2.1.95). Catalysed by L-2-aminoadipate reductase: HG535_0A02150.
alpha-Aminoadipoyl-S-acyl enzyme <=> L-2-Aminoadipate 6-semialdehyde. alpha-Aminoadipoyl-S-acyl enzyme + NADPH + H+ <=> L-2-Aminoadipate 6-semialdehyde + Holo-Lys2 + NADP+ (R04390, EC 1.2.1.95). Catalysed by L-2-aminoadipate reductase: HG535_0A02150.
N6-(L-1,3-Dicarboxypropyl)-L-lysine <=> L-Lysine. N6-(L-1,3-Dicarboxypropyl)-L-lysine + NAD+ + H2O <=> L-Lysine + 2-Oxoglutarate + NADH + H+ (R00715, EC 1.5.1.7). Catalysed by saccharopine dehydrogenase (NAD+, L-lysine forming): HG535_0H00220.
L-2-Aminoadipate 6-semialdehyde <=> N6-(L-1,3-Dicarboxypropyl)-L-lysine. N6-(L-1,3-Dicarboxypropyl)-L-lysine + NADP+ + H2O <=> L-Glutamate + L-2-Aminoadipate 6-semialdehyde + NADPH + H+ (R02315, EC 1.5.1.10). Catalysed by saccharopine dehydrogenase (NADP+, L-glutamate forming): HG535_0F00210.
Cephalosporin C <=> (7R)-7-(5-Carboxy-5-oxopentanoyl)aminocephalosporinate. Cephalosporin C + H2O + Oxygen <=> (7R)-7-(5-Carboxy-5-oxopentanoyl)aminocephalosporinate + Ammonia + Hydrogen peroxide (R07400, EC 1.4.3.3). Catalysed by D-amino-acid oxidase: HG535_0C04640, HG535_0H02090.
S-Adenosyl-L-methionine <=> S-Adenosylmethioninamine. S-Adenosyl-L-methionine + H+ <=> S-Adenosylmethioninamine + CO2 (R00178, EC 4.1.1.50). Catalysed by S-adenosylmethionine decarboxylase: HG535_0F00680.
L-Arginine <=> Urea + L-Ornithine. L-Arginine + H2O <=> L-Ornithine + Urea (R00551, EC 3.5.3.1). Catalysed by arginase: HG535_0A03960.
Urea <=> Urea-1-carboxylate. ATP + Urea + HCO3- <=> ADP + Orthophosphate + Urea-1-carboxylate (R00774, EC 6.3.4.6). Catalysed by urea carboxylase / allophanate hydrolase: HG535_0A07880.
Urea-1-carboxylate <=> CO2. Urea-1-carboxylate + H2O <=> 2 CO2 + 2 Ammonia (R00005, EC 3.5.1.54). Catalysed by urea carboxylase / allophanate hydrolase: HG535_0A07880.
Prephenate <=> 3-(4-Hydroxyphenyl)pyruvate. Prephenate + NADP+ <=> 3-(4-Hydroxyphenyl)pyruvate + CO2 + NADPH + H+ (R01730, EC 1.3.1.13). Catalysed by prephenate dehydrogenase (NADP+): HG535_0H02950.
Isocitrate <=> 2-Oxoglutarate. Isocitrate + NAD+ <=> 2-Oxoglutarate + CO2 + NADH + H+ (R00709, EC 1.1.1.41). Catalysed by isocitrate dehydrogenase (NAD+): HG535_0D02120, HG535_0D04240.
Isocitrate <=> Oxalosuccinate. Isocitrate + NADP+ <=> Oxalosuccinate + NADPH + H+ (R01899, EC 1.1.1.42). Catalysed by isocitrate dehydrogenase: HG535_0B04380, HG535_0B06470.
Oxalosuccinate <=> 2-Oxoglutarate. Oxalosuccinate <=> 2-Oxoglutarate + CO2 (R00268, EC 1.1.1.42). Catalysed by isocitrate dehydrogenase: HG535_0B04380, HG535_0B06470.
(S)-Malate <=> Fumarate. (S)-Malate <=> Fumarate + H2O (R01082, EC 4.2.1.2). Catalysed by fumarate hydratase, class II: HG535_0G03030.
D-Glucose 1-phosphate <=> alpha-D-Glucose 6-phosphate (R00959, EC 5.4.2.2). Catalysed by phosphoglucomutase: HG535_0A07760, HG535_0D03070, HG535_0F02860.
alpha-D-Glucose 6-phosphate <=> beta-D-Glucose 6-phosphate (R02739, EC 5.1.3.15, 5.3.1.9). Catalysed by glucose-6-phosphate 1-epimerase: HG535_0D03170; glucose-6-phosphate isomerase: HG535_0A05670.
beta-D-Glucose 6-phosphate <=> D-Glucono-1,5-lactone 6-phosphate. beta-D-Glucose 6-phosphate + NADP+ <=> D-Glucono-1,5-lactone 6-phosphate + NADPH + H+ (R02736, EC 1.1.1.363, 1.1.1.49). Catalysed by glucose-6-phosphate 1-dehydrogenase: HG535_0D00260.
D-Glucono-1,5-lactone 6-phosphate <=> 6-Phospho-D-gluconate. D-Glucono-1,5-lactone 6-phosphate + H2O <=> 6-Phospho-D-gluconate (R02035, EC 3.1.1.31). Catalysed by 6-phosphogluconolactonase: HG535_0A07490, HG535_0E00970.
6-Phospho-D-gluconate <=> D-Ribulose 5-phosphate. 6-Phospho-D-gluconate + NADP+ <=> D-Ribulose 5-phosphate + CO2 + NADPH + H+ (R01528, EC 1.1.1.44). Catalysed by 6-phosphogluconate dehydrogenase: HG535_0E00750.
6-Phospho-D-gluconate <=> D-Ribulose 5-phosphate. 6-Phospho-D-gluconate + NAD+ <=> D-Ribulose 5-phosphate + CO2 + NADH + H+ (R10221, EC 1.1.1.343). Catalysed by 6-phosphogluconate dehydrogenase: HG535_0E00750.
beta-D-Glucose 6-phosphate <=> D-Glucono-1,5-lactone 6-phosphate. beta-D-Glucose 6-phosphate + NAD+ <=> D-Glucono-1,5-lactone 6-phosphate + NADH + H+ (R10907, EC 1.1.1.363). Catalysed by glucose-6-phosphate 1-dehydrogenase: HG535_0D00260.
alpha-D-Glucose 6-phosphate <=> beta-D-Fructose 6-phosphate (R02740, EC 5.3.1.9). Catalysed by glucose-6-phosphate isomerase: HG535_0A05670.
alpha-D-Glucose 6-phosphate <=> D-Fructose 6-phosphate (R13199, EC 5.3.1.9). Catalysed by glucose-6-phosphate isomerase: HG535_0A05670.
D-Glucose 1-phosphate <=> D-Glucose 6-phosphate (R08639, EC 5.4.2.2). Catalysed by phosphoglucomutase: HG535_0A07760, HG535_0D03070, HG535_0F02860.
D-Glucose 6-phosphate <=> D-Glucose. ATP + D-Glucose <=> ADP + D-Glucose 6-phosphate (R00299, EC 2.7.1.1). Catalysed by hexokinase: HG535_0A00500, HG535_0E01730, HG535_0G05140.
D-Gluconic acid <=> 6-Phospho-D-gluconate. ATP + D-Gluconic acid <=> ADP + 6-Phospho-D-gluconate (R01737, EC 2.7.1.12). Catalysed by gluconokinase: HG535_0C01570.
D-Glucose 6-phosphate <=> D-Fructose 6-phosphate (R00771, EC 5.3.1.9). Catalysed by glucose-6-phosphate isomerase: HG535_0A05670.
D-Glucose 6-phosphate <=> 1D-myo-Inositol 3-phosphate (R07324, EC 5.5.1.4). Catalysed by myo-inositol-1-phosphate synthase: HG535_0B04810.
1D-myo-Inositol 3-phosphate <=> myo-Inositol. 1D-myo-Inositol 3-phosphate + H2O <=> myo-Inositol + Orthophosphate (R01187, EC 3.1.3.25). Catalysed by myo-inositol-1(or 4)-monophosphatase: HG535_0A04450, HG535_0A04540.
Starch <=> D-Glucose 1-phosphate. Starch + Orthophosphate <=> Amylose + D-Glucose 1-phosphate (R02111, EC 2.4.1.1). Catalysed by glycogen phosphorylase: HG535_0B02390; glycogen debranching enzyme: HG535_0C06200.
alpha,alpha-Trehalose <=> D-Glucose. alpha,alpha-Trehalose + H2O <=> 2 D-Glucose (R00010, EC 3.2.1.28). Catalysed by alpha,alpha-trehalase: HG535_0C02310, HG535_0E04170.
L-Homoserine <=> O-Succinyl-L-homoserine. Succinyl-CoA + L-Homoserine <=> CoA + O-Succinyl-L-homoserine (R01777, EC 2.3.1.46). Catalysed by homoserine O-acetyltransferase/O-succinyltransferase: HG535_0A00850.
O-Succinyl-L-homoserine <=> Succinate + L-Cystathionine. O-Succinyl-L-homoserine + L-Cysteine <=> L-Cystathionine + Succinate (R03260, EC 2.5.1.48). Catalysed by cystathionine gamma-synthase: HG535_0C00260, HG535_0E01540.
Succinate <=> Succinyl-CoA. GTP + Succinate + CoA <=> GDP + Orthophosphate + Succinyl-CoA (R00432, EC 6.2.1.4). Catalysed by succinyl-CoA synthetase alpha subunit: HG535_0D04430; succinyl-CoA synthetase beta subunit: HG535_0E01010.
Succinate <=> Succinyl-CoA. ITP + Succinate + CoA <=> IDP + Orthophosphate + Succinyl-CoA (R00727, EC 6.2.1.4). Catalysed by succinyl-CoA synthetase alpha subunit: HG535_0D04430; succinyl-CoA synthetase beta subunit: HG535_0E01010.
Succinate <=> Fumarate. Quinone + Succinate <=> Hydroquinone + Fumarate (R02164, EC 1.3.5.1). Catalysed by succinate dehydrogenase (ubiquinone) flavoprotein subunit: HG535_0A04880; succinate dehydrogenase (ubiquinone) iron-sulfur subunit: HG535_0H03800; succinate dehydrogenase (ubiquinone) membrane anchor subunit: HG535_0F04220.
L-Threonine <=> Glycine. L-Threonine <=> Glycine + Acetaldehyde (R00751, EC 4.1.2.48). Catalysed by threonine aldolase: HG535_0E04640.
L-Threonine <=> 2-Oxobutanoate. L-Threonine <=> 2-Oxobutanoate + Ammonia (R00996, EC 4.3.1.19). Catalysed by threonine dehydratase: HG535_0B04540; L-serine/L-threonine ammonia-lyase: HG535_0B00160.
Fe-coproporphyrin III <=> Coproporphyrin III. Fe-coproporphyrin III + 2 H+ <=> Coproporphyrin III + Fe2+ (R11329, EC 4.99.1.9). Catalysed by protoporphyrin/coproporphyrin ferrochelatase: HG535_0G02500.
Aminofructose 6-phosphate <=> Iminoerythrose 4-phosphate. Aminofructose 6-phosphate + D-Ribose 5-phosphate <=> Iminoerythrose 4-phosphate + Sedoheptulose 7-phosphate (R06590, EC 2.2.1.1). Catalysed by transketolase: HG535_0A02120.
Cadaverine <=> 5-Aminopentanal. Cadaverine + H2O + Oxygen <=> 5-Aminopentanal + Ammonia + Hydrogen peroxide (R06740, EC 1.4.3.21). Catalysed by primary-amine oxidase: HG535_0D04000.
AMP <=> ADP. ADP + H2O <=> AMP + Orthophosphate (R00122, EC 3.6.1.5). Catalysed by Golgi apyrase: HG535_0F02590.
AMP <=> ADP. ATP + AMP <=> 2 ADP (R00127, EC 2.7.4.3). Catalysed by adenylate kinase: HG535_0F04870; adenylate kinase: HG535_0E05130.
AMP <=> IMP. AMP + H2O <=> IMP + Ammonia (R00181, EC 3.5.4.6). Catalysed by AMP deaminase: HG535_0D05450, HG535_0H01350.
IMP <=> 1-(5'-Phosphoribosyl)-5-formamido-4-imidazolecarboxamide. IMP + H2O <=> 1-(5'-Phosphoribosyl)-5-formamido-4-imidazolecarboxamide (R01127, EC 3.5.4.10). Catalysed by phosphoribosylaminoimidazolecarboxamide formyltransferase / IMP cyclohydrolase: HG535_0D02770.
IMP <=> Xanthosine 5'-phosphate. IMP + NAD+ + H2O <=> Xanthosine 5'-phosphate + NADH + H+ (R01130, EC 1.1.1.205). Catalysed by IMP dehydrogenase: HG535_0E01980.
Xanthosine 5'-phosphate <=> Xanthine. Xanthosine 5'-phosphate + Diphosphate <=> Xanthine + 5-Phospho-alpha-D-ribose 1-diphosphate (R02142, EC 2.4.2.8). Catalysed by hypoxanthine phosphoribosyltransferase: HG535_0D04570.
Xanthosine <=> Xanthine. Xanthosine + Orthophosphate <=> Xanthine + alpha-D-Ribose 1-phosphate (R02297, EC 2.4.2.1). Catalysed by purine-nucleoside phosphorylase: HG535_0E05040.
AMP <=> ADP. Nucleoside triphosphate + AMP <=> NDP + ADP (R00333, EC 2.7.4.10). Catalysed by nucleoside-triphosphate--adenylate kinase: HG535_0G04680.
L-Asparagine <=> L-Aspartate. L-Asparagine + H2O <=> L-Aspartate + Ammonia (R00485, EC 3.5.1.1). Catalysed by L-asparaginase: HG535_0A09160, HG535_0C03350.
Sulfate <=> Adenylyl sulfate. ATP + Sulfate <=> Diphosphate + Adenylyl sulfate (R00529, EC 2.7.7.4). Catalysed by sulfate adenylyltransferase: HG535_0B00370.
L-Asparagine <=> L-Aspartate. ATP + L-Aspartate + L-Glutamine + H2O <=> AMP + Diphosphate + L-Asparagine + L-Glutamate (R00578, EC 6.3.5.4). Catalysed by asparagine synthase (glutamine-hydrolysing): HG535_0B02100.
Ethanol <=> Acetaldehyde. Ethanol + NADP+ <=> Acetaldehyde + NADPH + H+ (R00746, EC 1.1.1.2). Catalysed by alcohol dehydrogenase (NADP+): HG535_0D00190.
Ethanol <=> Acetaldehyde. Ethanol + NAD+ <=> Acetaldehyde + NADH + H+ (R00754, EC 1.1.1.1). Catalysed by S-(hydroxymethyl)glutathione dehydrogenase / alcohol dehydrogenase: HG535_0E05150; alcohol dehydrogenase, propanol-preferring: HG535_0D03410, HG535_0H03080; alcohol dehydrogenase: HG535_0G03250.
5-Phosphoribosylamine <=> 5-Phospho-alpha-D-ribose 1-diphosphate. 5-Phosphoribosylamine + Diphosphate + L-Glutamate <=> L-Glutamine + 5-Phospho-alpha-D-ribose 1-diphosphate + H2O (R01072, EC 2.4.2.14). Catalysed by amidophosphoribosyltransferase: HG535_0E00430.
L-Leucine <=> 4-Methyl-2-oxopentanoate. L-Leucine + 2-Oxoglutarate <=> 4-Methyl-2-oxopentanoate + L-Glutamate (R01090, EC 2.6.1.42). Catalysed by branched-chain amino acid aminotransferase: HG535_0D06320, HG535_0G00180, HG535_0H04300.
Butanoyl-CoA <=> Crotonoyl-CoA. Butanoyl-CoA + FAD <=> FADH2 + Crotonoyl-CoA (R01175, EC 1.3.3.6). Catalysed by acyl-CoA oxidase: HG535_0B02440.
alpha-D-Glucose <=> beta-D-Glucose (R01602, EC 5.1.3.3). Catalysed by aldose 1-epimerase: HG535_0E00190, HG535_0F02820.
beta-D-Glucose <=> beta-D-Glucose 6-phosphate. ATP + beta-D-Glucose <=> ADP + beta-D-Glucose 6-phosphate (R01600, EC 2.7.1.1). Catalysed by hexokinase: HG535_0A00500, HG535_0E01730, HG535_0G05140.
Apo-[acyl-carrier protein] <=> Acyl-carrier protein. CoA + Apo-[acyl-carrier protein] <=> Adenosine 3',5'-bisphosphate + Acyl-carrier protein (R01625, EC 2.7.8.7). Catalysed by holo-[acyl-carrier protein] synthase: HG535_0A06000.
alpha-D-Glucose <=> alpha-D-Glucose 6-phosphate. ATP + alpha-D-Glucose <=> ADP + alpha-D-Glucose 6-phosphate (R01786, EC 2.7.1.1). Catalysed by hexokinase: HG535_0A00500, HG535_0E01730, HG535_0G05140.
Homoisocitrate <=> 2-Oxoadipate. Homoisocitrate + NAD+ <=> 2-Oxoadipate + CO2 + NADH + H+ (R01934, EC 1.1.1.87). Catalysed by homoisocitrate dehydrogenase: HG535_0D02020.
2-Hexaprenyl-3-methyl-5-hydroxy-6-methoxy-1,4-benzoquinone <=> Ubiquinone-6. 2-Hexaprenyl-3-methyl-5-hydroxy-6-methoxy-1,4-benzoquinone + S-Adenosyl-L-methionine <=> Ubiquinone-6 + S-Adenosyl-L-homocysteine (R02175, EC 2.1.1.64). Catalysed by polyprenyldihydroxybenzoate methyltransferase / 3-demethylubiquinol 3-O-methyltransferase: HG535_0H03280.
N-Acetylornithine <=> N-Acetyl-L-glutamate 5-semialdehyde. N-Acetylornithine + 2-Oxoglutarate <=> N-Acetyl-L-glutamate 5-semialdehyde + L-Glutamate (R02283, EC 2.6.1.11). Catalysed by acetylornithine aminotransferase: HG535_0F01880.
Long-chain acyl-CoA <=> Long-chain fatty acid. Long-chain acyl-CoA + H2O <=> Long-chain fatty acid + CoA (R09450, EC 3.1.2.2). Catalysed by acyl-coenzyme A thioesterase 1/2/4: HG535_0B00590.
(R,R)-Butane-2,3-diol <=> (R)-Acetoin. (R,R)-Butane-2,3-diol + NAD+ <=> (R)-Acetoin + NADH + H+ (R02946, EC 1.1.1.4). Catalysed by (R,R)-butanediol dehydrogenase / meso-butanediol dehydrogenase / diacetyl reductase: HG535_0E02110.
5-Phosphoribosylamine <=> 5'-Phosphoribosylglycinamide. ATP + 5-Phosphoribosylamine + Glycine <=> ADP + Orthophosphate + 5'-Phosphoribosylglycinamide (R04144, EC 6.3.4.13). Catalysed by phosphoribosylamine--glycine ligase / phosphoribosylformylglycinamidine cyclo-ligase: HG535_0G04900.
5'-Phosphoribosylglycinamide <=> 5'-Phosphoribosyl-N-formylglycinamide. 10-Formyltetrahydrofolate + 5'-Phosphoribosylglycinamide <=> Tetrahydrofolate + 5'-Phosphoribosyl-N-formylglycinamide (R04325, EC 2.1.2.2). Catalysed by phosphoribosylglycinamide formyltransferase: HG535_0D04750.
5'-Phosphoribosyl-N-formylglycinamide <=> 2-(Formamido)-N1-(5'-phosphoribosyl)acetamidine. ATP + 5'-Phosphoribosyl-N-formylglycinamide + L-Glutamine + H2O <=> ADP + Orthophosphate + 2-(Formamido)-N1-(5'-phosphoribosyl)acetamidine + L-Glutamate (R04463, EC 6.3.5.3). Catalysed by phosphoribosylformylglycinamidine synthase: HG535_0F01550.
2-(Formamido)-N1-(5'-phosphoribosyl)acetamidine <=> Aminoimidazole ribotide. ATP + 2-(Formamido)-N1-(5'-phosphoribosyl)acetamidine <=> ADP + Orthophosphate + Aminoimidazole ribotide (R04208, EC 6.3.3.1). Catalysed by phosphoribosylamine--glycine ligase / phosphoribosylformylglycinamidine cyclo-ligase: HG535_0G04900.
1-(5-Phospho-D-ribosyl)-5-amino-4-imidazolecarboxylate <=> Aminoimidazole ribotide. 1-(5-Phospho-D-ribosyl)-5-amino-4-imidazolecarboxylate <=> Aminoimidazole ribotide + CO2 (R04209, EC 4.1.1.21). Catalysed by phosphoribosylaminoimidazole carboxylase: HG535_0C04380.
1-(5-Phospho-D-ribosyl)-5-amino-4-imidazolecarboxylate <=> 1-(5'-Phosphoribosyl)-5-amino-4-(N-succinocarboxamide)-imidazole. ATP + 1-(5-Phospho-D-ribosyl)-5-amino-4-imidazolecarboxylate + L-Aspartate <=> ADP + Orthophosphate + 1-(5'-Phosphoribosyl)-5-amino-4-(N-succinocarboxamide)-imidazole (R04591, EC 6.3.2.6). Catalysed by phosphoribosylaminoimidazole-succinocarboxamide synthase: HG535_0C02590.
1-(5'-Phosphoribosyl)-5-amino-4-(N-succinocarboxamide)-imidazole <=> 1-(5'-Phosphoribosyl)-5-amino-4-imidazolecarboxamide. 1-(5'-Phosphoribosyl)-5-amino-4-(N-succinocarboxamide)-imidazole <=> Fumarate + 1-(5'-Phosphoribosyl)-5-amino-4-imidazolecarboxamide (R04559, EC 4.3.2.2). Catalysed by adenylosuccinate lyase: HG535_0F01800.
1-(5'-Phosphoribosyl)-5-amino-4-imidazolecarboxamide <=> 1-(5'-Phosphoribosyl)-5-formamido-4-imidazolecarboxamide. 10-Formyltetrahydrofolate + 1-(5'-Phosphoribosyl)-5-amino-4-imidazolecarboxamide <=> Tetrahydrofolate + 1-(5'-Phosphoribosyl)-5-formamido-4-imidazolecarboxamide (R04560, EC 2.1.2.3). Catalysed by phosphoribosylaminoimidazolecarboxamide formyltransferase / IMP cyclohydrolase: HG535_0D02770.
Homoisocitrate <=> (Z)-But-1-ene-1,2,4-tricarboxylate. Homoisocitrate <=> (Z)-But-1-ene-1,2,4-tricarboxylate + H2O (R04371, EC 4.2.1.36). Catalysed by homoaconitate hydratase: HG535_0F05020.
Lathosterol <=> 7-Dehydrocholesterol. Lathosterol + 2 Ferrocytochrome b5 + Oxygen + 2 H+ <=> 7-Dehydrocholesterol + 2 Ferricytochrome b5 + 2 H2O (R07215, EC 1.14.19.20). Catalysed by Delta7-sterol 5-desaturase: HG535_0D05760.
meso-2,3-Butanediol <=> (S)-Acetoin. meso-2,3-Butanediol + NAD+ <=> (S)-Acetoin + NADH + H+ (R10504, EC 1.1.1.-). Catalysed by (R,R)-butanediol dehydrogenase / meso-butanediol dehydrogenase / diacetyl reductase: HG535_0E02110.
Very-long-chain (3R)-3-hydroxyacyl-CoA <=> Very-long-chain 3-oxoacyl-CoA. Very-long-chain (3R)-3-hydroxyacyl-CoA + NADP+ <=> Very-long-chain 3-oxoacyl-CoA + NADPH + H+ (R10826, EC 1.1.1.330). Catalysed by 17beta-estradiol 17-dehydrogenase / very-long-chain 3-oxoacyl-CoA reductase: HG535_0C01220.
Very-long-chain (3R)-3-hydroxyacyl-CoA <=> Very-long-chain trans-2,3-dehydroacyl-CoA. Very-long-chain (3R)-3-hydroxyacyl-CoA <=> Very-long-chain trans-2,3-dehydroacyl-CoA + H2O (R10827, EC 4.2.1.134). Catalysed by very-long-chain (3R)-3-hydroxyacyl-CoA dehydratase: HG535_0H01030.
Very-long-chain trans-2,3-dehydroacyl-CoA <=> Very-long-chain acyl-CoA. Very-long-chain acyl-CoA + NADP+ <=> Very-long-chain trans-2,3-dehydroacyl-CoA + NADPH + H+ (R10828, EC 1.3.1.93). Catalysed by very-long-chain enoyl-CoA reductase: HG535_0C02530.
UDP-glucose <=> D-Glucose 1-phosphate. UTP + D-Glucose 1-phosphate <=> Diphosphate + UDP-glucose (R00289, EC 2.7.7.9). Catalysed by UTP--glucose-1-phosphate uridylyltransferase: HG535_0A08280.
UDP-glucose <=> Amylose. UDP-glucose + Amylose <=> UDP + Amylose (R00292, EC 2.4.1.11). Catalysed by glycogen synthase: HG535_0A08240; glycogenin: HG535_0C00820.
D-Fructose <=> D-Fructose 6-phosphate. ATP + D-Fructose <=> ADP + D-Fructose 6-phosphate (R00760, EC 2.7.1.1). Catalysed by hexokinase: HG535_0A00500, HG535_0E01730, HG535_0G05140.
Sucrose <=> D-Fructose. Sucrose + H2O <=> D-Fructose + D-Glucose (R00801, EC 3.2.1.26). Catalysed by beta-fructofuranosidase: HG535_0G03210.
UDP-glucose <=> alpha,alpha'-Trehalose 6-phosphate. UDP-glucose + alpha-D-Glucose 6-phosphate <=> UDP + alpha,alpha'-Trehalose 6-phosphate (R02737, EC 2.4.1.15). Catalysed by trehalose 6-phosphate synthase: HG535_0A01950; trehalose 6-phosphate synthase/phosphatase: HG535_0B01450.
alpha,alpha'-Trehalose 6-phosphate <=> alpha,alpha-Trehalose. alpha,alpha'-Trehalose 6-phosphate + H2O <=> alpha,alpha-Trehalose + Orthophosphate (R02778, EC 3.1.3.12). Catalysed by trehalose 6-phosphate synthase/phosphatase: HG535_0B01450.
Episterol + 2 Ferrocytochrome b5 + Oxygen + 2 H+ <=> 5,7,24(28)-Ergostatrienol + 2 Ferricytochrome b5 + 2 H2O (R07505). Catalysed by Delta7-sterol 5-desaturase: HG535_0D05760.
Enzyme N6-(dihydrolipoyl)lysine + NAD+ <=> Enzyme N6-(lipoyl)lysine + NADH + H+ (R07618, EC 1.8.1.4). Catalysed by dihydrolipoyl dehydrogenase: HG535_0H02190.

Other genes on the map:
HG535_0B00700: uncharacterized protein [K01568; EC 4.1.1.1]
HG535_0D00970: uncharacterized protein [K01568; EC 4.1.1.1]
HG535_0G00190: uncharacterized protein [K20247; EC 4.4.1.36]

Name of this pathway: Biosynthesis of secondary metabolites - Zygotorulaspora mrakii
KEGG pathway zmk01110

Modules complete in this genome:
Valine/isoleucine biosynthesis, pyruvate => valine / 2-oxobutanoate => isoleucine (M00019)
Shikimate pathway, phosphoenolpyruvate + erythrose-4P => chorismate (M00022)
Tryptophan biosynthesis, chorismate => tryptophan (M00023)
Phenylalanine biosynthesis, chorismate => phenylpyruvate => phenylalanine (M00024)
C10-C20 isoprenoid biosynthesis, non-plant eukaryotes (M00367)
Histidine biosynthesis, PRPP => histidine (M00026)
Glyoxylate cycle (M00012)
Ergocalciferol biosynthesis, FPP => ergosterol/ergocalciferol (M00102)
Threonine biosynthesis, aspartate => homoserine => threonine (M00018)
C5 isoprenoid biosynthesis, mevalonate pathway (M00095)
Leucine biosynthesis, 2-oxoisovalerate => 2-oxoisocaproate (M00432)
Heme biosynthesis, animals and fungi, glycine => heme (M00868)
